One subsystem of 1196176.3 (emmamglass/PATHGENN), a genome-scale metabolic model of Listeria monocytogenes serotype 1/2a str. 88-0478: 15 reactions and 20 genes.
The model file names no subsystems; reactions are grouped by the subsystem or pathway that their identifiers have in BiGG, VMH, KEGG or MetaCyc, so a group may be only a fragment of its pathway.
The model names genes by KEGG entries, such as lmn:LM5578_0278. These are probably homologs, not this organism's own genes.

1. 2-C-methyl-D-erythritol 2,4-cyclodiphosphate synthase, EC 4.6.1.12
   2-C-methyl-D-erythritol2-4-cyclodiphosphate + CMP => 2-phospho-4--cytidine5-diphospho-2-C-methyl-D-erythritol  (cytosol)
   Genes: lmn:LM5578_0278

2. Cdp-Me Kinase, EC 2.7.1.148
   4--cytidine5-diphospho-2-C-methyl-D-erythritol + ATP <=> ADP + H+ + 2-phospho-4--cytidine5-diphospho-2-C-methyl-D-erythritol  (cytosol)
   Genes: lmo:lmo0190

3. 1-Deoxy-D-xylulose-5-phosphate isomeroreductase, EC 1.1.1.267
   2-C-methyl-D-erythritol4-phosphate + NADP <=> NADPH + H+ + 1-deoxy-D-xylulose5-phosphate  (cytosol)
   Genes: lmo:lmo1317

4. (E)-4-hydroxy-3-methylbut-2-en-1-yl-diphosphate:oxidized ferredoxin, EC 1.17.7.1
   2 H+ + 2-C-methyl-D-erythritol2-4-cyclodiphosphate + 2 Reducedferredoxin <=> H2O + 1-Hydroxy-2-methyl-2-butenyl 4-diphosphate + 2 Oxidizedferredoxin  (cytosol)
   Genes: azz:DEW08_08080 or lmo:lmo1441

5. (E)-4-hydroxy-3-methylbut-2-en-1-yl diphosphate reductase, EC 1.17.1.2
   1-Hydroxy-2-methyl-2-butenyl 4-diphosphate + NADH + H+ => DMAPP + H2O + NAD  (cytosol)
   Genes: piv:NCTC13079_00754 or sth:STH1670 or lmn:LM5578_1593

6. Isopentenylpyrophosphate Isomerase, EC 5.3.3.2
   Isopentenyldiphosphate <=> DMAPP  (cytosol)
   Genes: lmn:LM5578_1524 or ment:CS528_02650

7. (2E,6E)-farnesyl diphosphate synthetase, EC 2.5.1.1
   Isopentenyldiphosphate + DMAPP => PPi + H+ + Geranyldiphosphate  (cytosol)
   Genes: lmo:lmo1363

8. (2E,6E)-farnesyl diphosphate synthase, EC 2.5.1.10
   Geranyldiphosphate + Isopentenyldiphosphate => PPi + H+ + Farnesyldiphosphate  (cytosol)
   Genes: lmo:lmo1363

9. Heppp Synthase, EC 2.5.1.30
   4 Isopentenyldiphosphate + Farnesyldiphosphate => all-trans-Heptaprenyl diphosphate + 4 PPi + 4 H+  (cytosol)
   Genes: lmo:lmo2640 or lmo:lmo2641 or lmo:lmo1932 or sth:STH903 or lmn:LM5578_2131

10. Trans,Trans-Farnesyl-Diphosphate:Isopentenyl-Diphosphate Farnesyltranstransferase, EC 2.5.1.29
   Isopentenyldiphosphate + Farnesyldiphosphate => PPi + H+ + Geranylgeranyl diphosphate  (cytosol)
   Genes: lmo:lmo1363

11. (E)-4-hydroxy-3-methylbut-2-en-1-yl diphosphate reductase, EC 1.17.1.2
   NADPH + H+ + 1-Hydroxy-2-methyl-2-butenyl 4-diphosphate => H2O + NADP + Isopentenyldiphosphate  (cytosol)
   Genes: piv:NCTC13079_00754 or sth:STH1670 or lmn:LM5578_1593

12. Di-Trans,Poly-Cis-Decaprenyl-Diphosphate:Isopentenyl-Diphosphate, EC 2.5.1.31
   trans,trans,cis-Geranylgeranyl diphosphate + 7 Isopentenyldiphosphate => Bactoprenyl diphosphate + 7 PPi + 7 H+  (cytosol)
   Genes: lmo:lmo1315

13. Hydroxymethylglutaryl-Coa Reductase, EC 1.1.1.88
   Mevalonic acid + 2 NAD + CoA <=> 2 NADH + 2 H+ + HMG-CoA  (cytosol)
   Genes: lmo:lmo0825

14. Atp:(R)-5-Phosphomevalonate Phosphotransferase, EC 2.7.4.2
   5-phosphomevalonate + ATP + H+ <=> 5-diphosphomevalonate + ADP  (cytosol)
   Genes: lmoe:BN418_0012

15. Atp:(R)-5-Diphosphomevalonate Carboxy-Lyase (Adding Atp; Isopentenyl-Diphosphate-Forming), EC 4.1.1.33
   5-diphosphomevalonate + ATP => Isopentenyldiphosphate + ADP + Phosphate + CO2  (cytosol)
   Genes: lmo:lmo0011

Subsystem: Terpenoid backbone biosynthesis